Cysteine Metabolism in Escherichia coli (genome 562.28729)
Subsystem of BiGGr 562_28729, a genome-scale metabolic model of Escherichia coli (genome 562.28729). It holds 12 reactions and 20 genes.
The model file names no subsystems; reactions are grouped by the subsystem or pathway that their identifiers have in BiGG, VMH, KEGG or MetaCyc, so a group may be only a fragment of its pathway.

reaction | equation | compartment | EC | gene rule | PMID
Sulfate adenyltransferase | ATP(4-) + GTP(4-) + H2O + sulfate → 5'-adenylyl sulfate(2-) + GDP(3-) + phosphate + diphosphate(3-) | cytosol | 2.7.7.4 | BAIKNLFN_05121 and BAIKNLFN_05120 | -
adenylyl-sulfate kinase | 5'-adenylyl sulfate(2-) + ATP(4-) → ADP(3-) + hydron + 3'-phosphonato-5'-adenylyl sulfate(4-) | cytosol | 2.7.1.25 | BAIKNLFN_05119 | -
sulfite reductase (NADPH2) | 5 hydron + 3 NADPH(4-) + sulfite → 3 H2O + hydrogen sulfide + 3 NADP(3-) | cytosol | 1.8.1.2 | BAIKNLFN_05134 and BAIKNLFN_05133 | -
cysteine synthase | O-acetyl-L-serine + hydrogen sulfide → acetate + L-cysteine zwitterion + hydron | cytosol | 2.5.1.47, 2.5.1.65 | BAIKNLFN_04753 or BAIKNLFN_04747 | -
Cysteine Desulfhydrase | L-cysteine zwitterion + H2O → hydrogen sulfide + ammonium + pyruvate | cytosol | 4.4.1.1, 4.4.1.28, 4.4.1.8 | BAIKNLFN_05423 or BAIKNLFN_00526 | -
cysteine transaminase irreversible | 2-oxoglutarate(2-) + L-cysteine zwitterion → L-glutamate(1-) + 3-mercaptopyruvate | cytosol | 2.6.1.1, 2.6.1.3 | BAIKNLFN_02532 | -
3-mercaptopyruvate sulfurtransferase | hydrogen cyanide + 3-mercaptopyruvate → hydron + pyruvate + thiocyanate | cytosol | 2.8.1.2 | BAIKNLFN_04849 | -
L-cysteine sulfinic acid desulfurase | 3-sulfinato-L-alaninate(2-) + 2 hydron → L-alanine + sulfur dioxide | cytosol | 4.1.1.12, 4.4.1.1 | BAIKNLFN_05181 or BAIKNLFN_03725 | -
serine O-acetyltransferase | acetyl-CoA(4-) + L-serine ⇌ O-acetyl-L-serine + coenzyme A(4-) | cytosol | 2.3.1.30 | BAIKNLFN_00409 | -
3',5'-bisphosphate nucleotidase | H2O + adenosine 3',5'-bismonophosphate(4-) → adenosine 5'-monophosphate(2-) + phosphate | cytosol | 3.1.3.7, 3.1.3.97 | BAIKNLFN_01237 | -
alanyl aminopeptidase (cys-gly) | L-cysteinylglycine zwitterion + H2O → L-cysteine zwitterion + glycine | cytosol | 3.4.11.1, 3.4.11.2, 3.4.11.23 | BAIKNLFN_02536 or BAIKNLFN_01283 or BAIKNLFN_04851 or BAIKNLFN_01753 | -
D-cysteine desulfhydrase | D-cysteine zwitterion + H2O → hydrogen sulfide + ammonium + pyruvate | cytosol | 4.4.1.15 | BAIKNLFN_04142 | -